CoA synthesis in Enterococcus faecalis UAA702
Subsystem of AGORA2 Enterococcus faecalis UAA702, a genome-scale metabolic model of Enterococcus faecalis UAA702, version 2.01. It holds 9 reactions and 9 genes.

1. acyl-carrier protein synthase, EC 2.7.8.7
   apoprotein + CoA -> acyl carrier protein + H+ + adenosine 3,5-bismonophosphate(4-)  (cytosol)
   Genes: UK1_RS07635
   MetaNetX MNXR81542

2. 2-dehydropantoate 2-reductase, EC 1.1.1.169
   2-Dehydropantoate + H+ + NADPH -> NADP+ + (R)-Pantoate  (cytosol)
   Genes: 1158640.3.1476.peg or 1158640.3.2210.peg

3. Pantothenate Kinase, EC 2.7.1.33
   ATP + (R)-Pantothenate -> D-4-Phosphopantothenate + ADP + H+  (cytosol)
   Genes: 1158640.3.160_7.peg
   Rhea 16376; KEGG R03018; MetaNetX MNXR103050

4. Phosphopantothenate-Cysteine Ligase, EC 6.3.2.-, 6.3.2.5
   D-4-Phosphopantothenate + ATP + L-cysteine -> N-((R)-4-Phosphopantothenoyl)-L-cysteine + AMP + H+ + Diphosphate  (cytosol)
   Genes: UK1_RS15850
   Rhea 25159; KEGG R04230; MetaNetX MNXR103120

5. Phosphopantothenoylcysteine Decarboxylase, EC 4.1.1.36
   N-((R)-4-Phosphopantothenoyl)-L-cysteine + H+ -> CO2 + Pantetheine 4-phosphate  (cytosol)
   Genes: 1158640.3.2369.peg
   Rhea 16796; KEGG R03269; MetaNetX MNXR103098

6. Phosphopantetheine Adenylyltransferase (Ec 2.7.7.3)
   ATP + H+ + Pantetheine 4-phosphate -> Dephospho-CoA + Diphosphate  (cytosol)
   Genes: 1158640.3.2216_15.peg
   MetaNetX MNXR4514

7. Dephospho Coenzyme A Kinase, EC 2.7.1.24
   ATP + Dephospho-CoA -> ADP + CoA + H+  (cytosol)
   Genes: 1158640.3.763_12.peg
   Rhea 18248; KEGG R00130; MetaNetX MNXR97762

8. ATP:Pantothenate 4-Phosphotransferase, EC 2.7.1.33
   ATP + pantetheine <-> ADP + H+ + Pantetheine 4-phosphate  (cytosol)
   Genes: 1158640.3.160_7.peg
   MetaNetX MNXR5843

9. (R)-4-Phosphopantothenate:L-Cysteine Ligase Ec:6.3.2.5
   D-4-Phosphopantothenate + CTP + L-cysteine -> N-((R)-4-Phosphopantothenoyl)-L-cysteine + CMP + H+ + Diphosphate  (cytosol)
   Genes: 1158640.3.2368.peg
   MetaNetX MNXR4400

Genes: UK1_RS07635, 1158640.3.763_12.peg, 1158640.3.1476.peg, 1158640.3.2210.peg, 1158640.3.160_7.peg, 1158640.3.2369.peg, UK1_RS15850, 1158640.3.2216_15.peg, 1158640.3.2368.peg